Methylobacillus_flagellatus_KT_SEED_model (yw595/SEED): Thiamin biosynthesis
Organism: Methylobacillus flagellatus KT
6 reactions and 7 genes.

1. glycine oxidase, EC 1.4.3.19
   Glycine -> 3 H+ + Iminoglycine  (cytosol)
   Genes: peg.141

2. 4-amino-5-hydroxymethyl-2-methylpyrimidine synthetase
   H2O + AIR <-> 0.5 O2 + Phosphate + 2 H+ + Glycolaldehyde + Toxopyrimidine  (cytosol)
   Genes: peg.2556

3. ATP:4-amino-5-hydroxymethyl-2-methylpyrimidine 5-phosphotransferase, EC 2.7.1.49
   ATP + Toxopyrimidine <-> ADP + 4-Amino-5-phosphomethyl-2-methylpyrimidine  (cytosol)
   Genes: (peg.1020) or (peg.2699) or (peg.865)

4. ATP:4-amino-2-methyl-5-phosphomethylpyrimidine phosphotransferase, EC 2.7.4.7
   ATP + 4-Amino-5-phosphomethyl-2-methylpyrimidine <-> ADP + 4-Amino-2-methyl-5-diphosphomethylpyrimidine  (cytosol)
   Genes: (peg.1020) or (peg.2699) or (peg.865)

5. 2-Methyl-4-amino-5-hydroxymethylpyrimidine-diphosphate:4-methyl-5-, EC 2.5.1.3
   H+ + 4-Methyl-5--2-phosphoethyl-thiazole + 4-Amino-2-methyl-5-diphosphomethylpyrimidine <-> PPi + Thiamine phosphate  (cytosol)
   Genes: peg.2700

6. ATP:thiamin-phosphate phosphotransferase, EC 2.7.4.16
   ATP + Thiamine phosphate <-> ADP + TPP  (cytosol)
   Genes: peg.569